One subsystem of Shewanella_oneidensis_MR-1_SEED_model (yw595/SEED), a genome-scale metabolic model of Shewanella oneidensis: 17 reactions and 20 genes.
The model file names no subsystems; reactions are grouped by the subsystem or pathway that their identifiers have in BiGG, VMH, KEGG or MetaCyc, so a group may be only a fragment of its pathway.

1. 2-Phospho-D-glycerate hydro-lyase, EC 4.2.1.11
   2-Phospho-D-glycerate <-> H2O + Phosphoenolpyruvate  (cytosol)
   Genes: peg.3106

2. Ethanol:NAD+ oxidoreductase, EC 1.1.1.1
   NAD + Ethanol <-> NADH + H+ + Acetaldehyde  (cytosol)
   Genes: (peg.1916) or (peg.4425)

3. Acetaldehyde:NAD+ oxidoreductase, EC 1.2.1.5
   H2O + NAD + Acetaldehyde -> NADH + Acetate + 2 H+  (cytosol)
   Genes: (peg.3315) or (peg.4017)

4. Acetate:CoA ligase (AMP-forming), EC 6.2.1.1
   ATP + CoA + Acetate + H+ <-> PPi + AMP + Acetyl-CoA  (cytosol)
   Genes: peg.2455

5. acetyl-CoA:enzyme N6-(dihydrolipoyl)lysine S-acetyltransferase, EC 2.3.1.12
   Acetyl-CoA + Dihydrolipoamide <-> CoA + S-Acetyldihydrolipoamide  (cytosol)
   Genes: peg.390

6. 2-(alpha-Hydroxyethyl)thiamine diphosphate:lipoamide, EC 1.2.4.1
   Lipoamide + 2-Hydroxyethyl-ThPP <-> TPP + S-Acetyldihydrolipoamide  (cytosol)
   Genes: peg.389

7. pyruvate:thiamin diphosphate acetaldehydetransferase, EC 1.2.4.1
   Pyruvate + TPP + H+ -> CO2 + 2-Hydroxyethyl-ThPP  (cytosol)
   Genes: (peg.2947) or (peg.389) or (peg.3898 and peg.3899)

8. alpha-D-Glucose 1-epimerase, EC 5.1.3.3
   D-Glucose <-> beta-D-Glucose  (cytosol)
   Genes: peg.632

9. ATP:oxaloacetate carboxy-lyase (transphosphorylating), EC 4.1.1.49
   ATP + Oxaloacetate + H+ -> ADP + CO2 + Phosphoenolpyruvate  (cytosol)
   Genes: peg.144

10. ATP:3-phospho-D-glycerate 1-phosphotransferase, EC 2.7.2.3
   ATP + H+ + 3-Phosphoglycerate <-> ADP + 1,3-Bisphospho-D-glycerate  (cytosol)
   Genes: peg.846

11. D-Glyceraldehyde-3-phosphate:NAD+ oxidoreductase(phosphorylating), EC 1.2.1.13
   NADH + 1,3-Bisphospho-D-glycerate -> NAD + Phosphate + Glyceraldehyde3-phosphate  (cytosol)
   Genes: (peg.2091) or (peg.490)

12. D-Glyceraldehyde-3-phosphate ketol-isomerase, EC 5.3.1.1
   Glyceraldehyde3-phosphate <-> Glycerone-phosphate  (cytosol)
   Genes: peg.1079

13. D-Glyceraldehyde-3-phosphate:NADP+ oxidoreductase(phosphorylating), EC 1.2.1.12
   NADPH + 1,3-Bisphospho-D-glycerate -> NADP + Phosphate + Glyceraldehyde3-phosphate  (cytosol)
   Genes: peg.2093

14. (S)-Lactate:NAD+ oxidoreductase, EC 1.1.1.27
   NAD + L-Lactate <-> NADH + Pyruvate + H+  (cytosol)
   Genes: AUTOCOMPLETION

15. alpha-D-Glucose 1-phosphate 1,6-phosphomutase, EC 5.4.2.5
   Glucose-1-phosphate <-> D-glucose-6-phosphate  (cytosol)
   Genes: AUTOCOMPLETION

16. alpha-D-Glucose 6-phosphate ketol-isomerase, EC 5.1.3.15
   D-glucose-6-phosphate <-> beta-D-Glucose 6-phosphate  (cytosol)
   Genes: peg.3201

17. beta-D-Glucose 6-phosphate ketol-isomerase, EC 5.3.1.9
   beta-D-Glucose 6-phosphate <-> D-fructose-6-phosphate  (cytosol)
   Genes: peg.3201

Genes: peg.2947, peg.389, peg.3898, peg.3899, peg.2091, peg.490, peg.3106, peg.2455, peg.1916, peg.4425, peg.390, peg.632, peg.3315, peg.4017, peg.3201, peg.2093, peg.144, peg.846, peg.1079, AUTOCOMPLETION

Subsystem: Glycolysis / Gluconeogenesis